Transport, Inner Membrane in an organism or community that the file does not name (part 2 of 2)
Subsystem of AA1 (Toepfer-Lab/C7-maize-syncom), a genome-scale metabolic model of an organism or community that the file does not name. It holds 207 reactions and 94 genes.
The model file names no subsystems; reactions are grouped by the subsystem or pathway that their identifiers have in BiGG, VMH, KEGG or MetaCyc, so a group may be only a fragment of its pathway.

reaction | equation | compartment | EC | gene rule | PMID
OAAt2_2pp: Oxaloacetate transport via proton symport 2 H  periplasm | 2 H+ [periplasm] + Oxaloacetate [periplasm] → 2 H+ [cytosol] + Oxaloacetate [cytosol] | several | - | WP_079221783.1 or WP_079223214.1 | -
OROTt2_2pp: Orotate transport via proton symport (2 H) (periplasm) | 2 H+ [periplasm] + Orotate [periplasm] → 2 H+ [cytosol] + Orotate [cytosol] | several | - | WP_079221783.1 or WP_079223214.1 | -
PA120abcpp: Phosphatidate transport via ABC system (n-C12:0, periplasm) | ATP [cytosol] + H2O [cytosol] + 1,2-didodecanoyl-sn-glycerol 3-phosphate [cytosol] → ADP [cytosol] + H+ [cytosol] + 1,2-didodecanoyl-sn-glycerol 3-phosphate [periplasm] + Phosphate [cytosol] | several | - | WP_079221229.1 or WP_079221381.1 or WP_079221564.1 | -
PA140abcpp: Phosphatidate transport via ABC system (n-C14:0, periplasm) | ATP [cytosol] + H2O [cytosol] + 1,2-ditetradecanoyl-sn-glycerol 3-phosphate [cytosol] → ADP [cytosol] + H+ [cytosol] + 1,2-ditetradecanoyl-sn-glycerol 3-phosphate [periplasm] + Phosphate [cytosol] | several | - | WP_079221381.1 or WP_079221564.1 | -
PA141abcpp: Phosphatidate transport via ABC system (n-C14:1, periplasm) | ATP [cytosol] + H2O [cytosol] + 1,2-ditetradec-7-enoyl-sn-glycerol 3-phosphate [cytosol] → ADP [cytosol] + H+ [cytosol] + 1,2-ditetradec-7-enoyl-sn-glycerol 3-phosphate [periplasm] + Phosphate [cytosol] | several | - | WP_079221381.1 or WP_079221564.1 | -
PA160abcpp: Phosphatidate transport via ABC system (n-C16:0, periplasm) | ATP [cytosol] + H2O [cytosol] + 1,2-dihexadecanoyl-sn-glycerol 3-phosphate [cytosol] → ADP [cytosol] + H+ [cytosol] + 1,2-dihexadecanoyl-sn-glycerol 3-phosphate [periplasm] + Phosphate [cytosol] | several | - | WP_079221229.1 or WP_079221381.1 or WP_079221564.1 | -
PA161abcpp: Phosphatidate transport via ABC system (n-C16:1, periplasm) | ATP [cytosol] + H2O [cytosol] + 1,2-dihexadec-9-enoyl-sn-glycerol 3-phosphate [cytosol] → ADP [cytosol] + H+ [cytosol] + 1,2-dihexadec-9-enoyl-sn-glycerol 3-phosphate [periplasm] + Phosphate [cytosol] | several | - | WP_079221229.1 or WP_079221381.1 or WP_079221564.1 | -
PA180abcpp: Phosphatidate transport via ABC system (n-C18:0, periplasm) | ATP [cytosol] + H2O [cytosol] + 1,2-dioctadecanoyl-sn-glycerol 3-phosphate [cytosol] → ADP [cytosol] + H+ [cytosol] + 1,2-dioctadecanoyl-sn-glycerol 3-phosphate [periplasm] + Phosphate [cytosol] | several | - | WP_079221229.1 or WP_079221381.1 or WP_079221564.1 | -
PA181abcpp: Phosphatidate transport via ABC system (n-C18:1, periplasm) | ATP [cytosol] + H2O [cytosol] + 1,2-dioctadec-11-enoyl-sn-glycerol 3-phosphate [cytosol] → ADP [cytosol] + H+ [cytosol] + 1,2-dioctadec-11-enoyl-sn-glycerol 3-phosphate [periplasm] + Phosphate [cytosol] | several | - | WP_079221229.1 or WP_079221381.1 or WP_079221564.1 | -
PACt3: Phenylacetic acid transport via sodium symport MSF | Sodium [periplasm] + Phenylacetic acid [periplasm] ⇌ Sodium [cytosol] + Phenylacetic acid [cytosol] | several | - | - | -
PE160abcpp: Phosphatidylethanolamine transport via ABC system (n-C16:0, periplasm) | ATP [cytosol] + H2O [cytosol] + Phosphatidylethanolamine (dihexadecanoyl, n-C16:0) [cytosol] → ADP [cytosol] + H+ [cytosol] + Phosphatidylethanolamine (dihexadecanoyl, n-C16:0) [periplasm] + Phosphate [cytosol] | several | - | WP_079221229.1 or WP_079221381.1 or WP_079221564.1 | -
PE161abcpp: Phosphatidylethanolamine transport via ABC system (n-C16:1, periplasm) | ATP [cytosol] + H2O [cytosol] + Phosphatidylethanolamine (dihexadec-9enoyl, n-C16:1) [cytosol] → ADP [cytosol] + H+ [cytosol] + Phosphatidylethanolamine (dihexadec-9enoyl, n-C16:1) [periplasm] + Phosphate [cytosol] | several | - | WP_079221229.1 or WP_079221381.1 or WP_079221564.1 | -
PE180abcpp: Phosphatidylethanolamine transport via ABC system (n-C18:0, periplasm) | ATP [cytosol] + H2O [cytosol] + Phosphatidylethanolamine (dioctadecanoyl, n-C18:0) [cytosol] → ADP [cytosol] + H+ [cytosol] + Phosphatidylethanolamine (dioctadecanoyl, n-C18:0) [periplasm] + Phosphate [cytosol] | several | - | WP_079221229.1 or WP_079221381.1 or WP_079221564.1 | -
PE181abcpp: Phosphatidylethanolamine transport via ABC system (n-C18:1, periplasm) | ATP [cytosol] + H2O [cytosol] + Phosphatidylethanolamine (dioctadec-11-enoyl, n-C18:1) [cytosol] → ADP [cytosol] + H+ [cytosol] + Phosphatidylethanolamine (dioctadec-11-enoyl, n-C18:1) [periplasm] + Phosphate [cytosol] | several | - | WP_079221229.1 or WP_079221381.1 or WP_079221564.1 | -
PG120abcpp: Phosphatidylglycerol transport via ABC system (n-C12:0, periplasm) | ATP [cytosol] + H2O [cytosol] + Phosphatidylglycerol (didodecanoyl, n-C12:0) [cytosol] → ADP [cytosol] + H+ [cytosol] + Phosphatidylglycerol (didodecanoyl, n-C12:0) [periplasm] + Phosphate [cytosol] | several | - | WP_079221229.1 or WP_079221381.1 or WP_079221564.1 | -
PG140abcpp: Phosphatidylglycerol transport via ABC system (n-C14:0, periplasm) | ATP [cytosol] + H2O [cytosol] + Phosphatidylglycerol (ditetradecanoyl, n-C14:0) [cytosol] → ADP [cytosol] + H+ [cytosol] + Phosphatidylglycerol (ditetradecanoyl, n-C14:0) [periplasm] + Phosphate [cytosol] | several | - | WP_079221229.1 or WP_079221381.1 or WP_079221564.1 | -
PG141abcpp: Phosphatidylglycerol transport via ABC system (n-C14:1, periplasm) | ATP [cytosol] + H2O [cytosol] + Phosphatidylglycerol (ditetradec-7-enoyl, n-C14:1) [cytosol] → ADP [cytosol] + H+ [cytosol] + Phosphatidylglycerol (ditetradec-7-enoyl, n-C14:1) [periplasm] + Phosphate [cytosol] | several | - | WP_079221229.1 or WP_079221381.1 or WP_079221564.1 | -
PG160abcpp: Phosphatidylglycerol transport via ABC system (n-C16:0, periplasm) | ATP [cytosol] + H2O [cytosol] + Phosphatidylglycerol (dihexadecanoyl, n-C16:0) [cytosol] → ADP [cytosol] + H+ [cytosol] + Phosphatidylglycerol (dihexadecanoyl, n-C16:0) [periplasm] + Phosphate [cytosol] | several | - | WP_079221229.1 or WP_079221381.1 or WP_079221564.1 | -
PG161abcpp: Phosphatidylglycerol transport via ABC system (n-C16:1, periplasm) | ATP [cytosol] + H2O [cytosol] + Phosphatidylglycerol (dihexadec-9-enoyl, n-C16:1) [cytosol] → ADP [cytosol] + H+ [cytosol] + Phosphatidylglycerol (dihexadec-9-enoyl, n-C16:1) [periplasm] + Phosphate [cytosol] | several | - | WP_079221229.1 or WP_079221381.1 or WP_079221564.1 | -
PG180abcpp: Phosphatidylglycerol transport via ABC system (n-C18:0, periplasm) | ATP [cytosol] + H2O [cytosol] + Phosphatidylglycerol (dioctadecanoyl, n-C18:0) [cytosol] → ADP [cytosol] + H+ [cytosol] + Phosphatidylglycerol (dioctadecanoyl, n-C18:0) [periplasm] + Phosphate [cytosol] | several | - | WP_079221229.1 or WP_079221381.1 or WP_079221564.1 | -
PG181abcpp: Phosphatidylglycerol transport via ABC system (n-C18:1, periplasm) | ATP [cytosol] + H2O [cytosol] + Phosphatidylglycerol (dioctadec-11-enoyl, n-C18:1) [cytosol] → ADP [cytosol] + H+ [cytosol] + Phosphatidylglycerol (dioctadec-11-enoyl, n-C18:1) [periplasm] + Phosphate [cytosol] | several | - | WP_079221229.1 or WP_079221381.1 or WP_079221564.1 | -
PGP120abcpp: Phosphatidylglycerophosphate transport via ABC system (n-C12:0, periplasm) | ATP [cytosol] + H2O [cytosol] + Phosphatidylglycerophosphate (didodecanoyl, n-C12:0) [cytosol] → ADP [cytosol] + H+ [cytosol] + Phosphatidylglycerophosphate (didodecanoyl, n-C12:0) [periplasm] + Phosphate [cytosol] | several | - | WP_079221229.1 or WP_079221381.1 or WP_079221564.1 | -
PGP140abcpp: Phosphatidylglycerophosphate transport via ABC system (n-C14:0, periplasm) | ATP [cytosol] + H2O [cytosol] + Phosphatidylglycerophosphate (ditetradecanoyl, n-C14:0) [cytosol] → ADP [cytosol] + H+ [cytosol] + Phosphatidylglycerophosphate (ditetradecanoyl, n-C14:0) [periplasm] + Phosphate [cytosol] | several | - | WP_079221229.1 or WP_079221381.1 or WP_079221564.1 | -
PGP141abcpp: Phosphatidylglycerophosphate transport via ABC system (n-C14:1, periplasm) | ATP [cytosol] + H2O [cytosol] + Phosphatidylglycerophosphate (ditetradec-7-enoyl, n-C14:1) [cytosol] → ADP [cytosol] + H+ [cytosol] + Phosphatidylglycerophosphate (ditetradec-7-enoyl, n-C14:1) [periplasm] + Phosphate [cytosol] | several | - | WP_079221229.1 or WP_079221381.1 or WP_079221564.1 | -
PGP160abcpp: Phosphatidylglycerophosphate transport via ABC system (n-C16:0, periplasm) | ATP [cytosol] + H2O [cytosol] + Phosphatidylglycerophosphate (dihexadecanoyl, n-C16:0) [cytosol] → ADP [cytosol] + H+ [cytosol] + Phosphatidylglycerophosphate (dihexadecanoyl, n-C16:0) [periplasm] + Phosphate [cytosol] | several | - | WP_079221229.1 or WP_079221381.1 or WP_079221564.1 | -
PGP161abcpp: Phosphatidylglycerophosphate transport via ABC system (n-C16:1, periplasm) | ATP [cytosol] + H2O [cytosol] + Phosphatidylglycerophosphate (dihexadec-9-enoyl, n-C16:1) [cytosol] → ADP [cytosol] + H+ [cytosol] + Phosphatidylglycerophosphate (dihexadec-9-enoyl, n-C16:1) [periplasm] + Phosphate [cytosol] | several | - | WP_079221229.1 or WP_079221381.1 or WP_079221564.1 | -
PGP180abcpp: Phosphatidylglycerophosphate transport via ABC system (n-C18:0, periplasm) | ATP [cytosol] + H2O [cytosol] + Phosphatidylglycerophosphate (dioctadecanoyl, n-C18:0) [cytosol] → ADP [cytosol] + H+ [cytosol] + Phosphatidylglycerophosphate (dioctadecanoyl, n-C18:0) [periplasm] + Phosphate [cytosol] | several | - | WP_079221229.1 or WP_079221381.1 or WP_079221564.1 | -
PGP181abcpp: Phosphatidylglycerophosphate transport via ABC system (n-C18:1, periplasm) | ATP [cytosol] + H2O [cytosol] + Phosphatidylglycerophosphate (dioctadec-11-enoyl, n-C18:1) [cytosol] → ADP [cytosol] + H+ [cytosol] + Phosphatidylglycerophosphate (dioctadec-11-enoyl, n-C18:1) [periplasm] + Phosphate [cytosol] | several | - | WP_079221229.1 or WP_079221381.1 or WP_079221564.1 | -
PPA_1pp: Inorganic diphosphatase (one proton translocation) (periplasm) | H2O [cytosol] + Diphosphate [cytosol] → H+ [periplasm] + 2 Phosphate [cytosol] | several | 3.6.1.1 | WP_079223124.1 | -
PPAt2pp: H+/Propionate symporter (periplasm) | H+ [periplasm] + Propionate (n-C3:0) [periplasm] → H+ [cytosol] + Propionate (n-C3:0) [cytosol] | several | - | - | -
PQQH2tpp: Pyrrolo quinoline quinone transport inner membrane | Reduced pyrroloquinoline-quinone [cytosol] ⇌ Reduced pyrroloquinoline-quinone [periplasm] | several | - | - | -
PQQtpp: Pyrrolo quinoline quinone transport inner membrane | Pyrroloquinoline-quinone [cytosol] ⇌ Pyrroloquinoline-quinone [periplasm] | several | - | - | -
PROt2rpp: L-proline reversible transport via proton symport (periplasm) | H+ [periplasm] + L-Proline [periplasm] → H+ [cytosol] + L-Proline [cytosol] | several | - | WP_079222059.1 | -
PTRCabcpp: Putrescine transport via ABC system (periplasm) | ATP [cytosol] + H2O [cytosol] + Putrescine [periplasm] → ADP [cytosol] + H+ [cytosol] + Phosphate [cytosol] + Putrescine [cytosol] | several | 3.6.3.31 | WP_174208711.1 or (WP_079221323.1 and WP_079221327.1 and WP_079221328.1) or (WP_079221323.1 and WP_079221327.1 and WP_079221328.1 and WP_079221329.1) | -
PYRt2rpp: Pyruvate reversible transport via proton symport (periplasm) | H+ [periplasm] + Pyruvate [periplasm] → H+ [cytosol] + Pyruvate [cytosol] | several | - | - | -
P_XYLtpp: P methyltoluene passive diffusion | P-methyltoluene [periplasm] → P-methyltoluene [cytosol] | several | - | - | -
RHA70tpp: R 3 Hydroxy acid transport diffusion C70   periplasm | 3 hydroxyheptanoic acid [periplasm] ⇌ 3 hydroxyheptanoic acid [cytosol] | several | - | - | -
RHAP100tpp: R 3 Hydroxyphenyl acid transport diffusion C100   periplasm | 3 Hydroxy 10 phenyldecanoic acid [periplasm] ⇌ 3 Hydroxy 10 phenyldecanoic acid [cytosol] | several | - | - | -
RHAP40tpp: R 3 Hydroxyphenyl acid transport diffusion C40   periplasm | 3 Hydroxyphenylbutanoic acid [periplasm] ⇌ 3 Hydroxyphenylbutanoic acid [cytosol] | several | - | - | -
RHAP70tpp: R 3 Hydroxyphenyl acid transport diffusion C70   periplasm | 3 Hydroxy 7 phenylheptanoic acid [periplasm] ⇌ 3 Hydroxy 7 phenylheptanoic acid [cytosol] | several | - | - | -
RHAP80tpp: R 3 Hydroxyphenyl acid transport diffusion C80   periplasm | 3 Hydroxy 8 phenyloctanoic acid [periplasm] ⇌ 3 Hydroxy 8 phenyloctanoic acid [cytosol] | several | - | - | -
RHAP90tpp: R 3 Hydroxyphenyl acid transport diffusion C90   periplasm | 3 Hydroxy 9 phenylnonanoic acid [periplasm] ⇌ 3 Hydroxy 9 phenylnonanoic acid [cytosol] | several | - | - | -
RHAT40tpp: R 3 Hydroxyacetylthio acid transport diffusion C40   periplasm | 3 Hydroxy 4 acetylthiobutanoic acid [periplasm] ⇌ 3 Hydroxy 4 acetylthiobutanoic acid [cytosol] | several | - | - | -
RIBabcpp: D-ribose transport via ABC system (periplasm) | ATP [cytosol] + H2O [cytosol] + D-Ribose [periplasm] → ADP [cytosol] + H+ [cytosol] + Phosphate [cytosol] + D-Ribose [cytosol] | several | 3.6.3.17 | WP_079221715.1 | -
SALCHS4abcpp: Salmochelin S4 transport via ABC system periplasm | ATP [cytosol] + H2O [cytosol] + Salmochelin-S4 [cytosol] → ADP [cytosol] + H+ [cytosol] + Phosphate [cytosol] + Salmochelin-S4 [periplasm] | several | - | - | -
SO3abcpp: Sulfite transport via ABC system (periplasm) | ATP [cytosol] + H2O [cytosol] + Sulfite [periplasm] → ADP [cytosol] + H+ [cytosol] + Phosphate [cytosol] + Sulfite [cytosol] | several | - | WP_079221602.1 | -
SO4t4pp_1: Sulfate transport via sodium symport | Sodium [periplasm] + Sulfate [periplasm] → Sodium [cytosol] + Sulfate [cytosol] | several | - | WP_079222967.1 | -
TAURabcpp: Taurine transport via ABC system (periplasm) | ATP [cytosol] + H2O [cytosol] + Taurine [periplasm] → ADP [cytosol] + H+ [cytosol] + Phosphate [cytosol] + Taurine [cytosol] | several | 3.6.3.36 | WP_006442371.1 or WP_079221774.1 or WP_079223502.1 | -
THMDt2pp: Thymidine transport in via proton symport (periplasm) | H+ [periplasm] + Thymidine [periplasm] → H+ [cytosol] + Thymidine [cytosol] | several | - | WP_079220997.1 | -
THRt2pp: L-threonine efflux transport via proton antiport (periplasm) | H+ [periplasm] + L-Threonine [cytosol] → H+ [cytosol] + L-Threonine [periplasm] | several | - | WP_079223325.1 | -
TNTtpp: Trinitrotoluene transport via diffusion  periplasm to cytosol  irreversible | 2 4 6 Trinitrotoluene [periplasm] → 2 4 6 Trinitrotoluene [cytosol] | several | - | - | -
TOLtpp: Toluene transport via diffusion | Toluene [periplasm] → Toluene [cytosol] | several | - | - | -
TREptspp: Trehalose transport via PEP:Pyr PTS (periplasm) | Phosphoenolpyruvate [cytosol] + Trehalose [periplasm] → Pyruvate [cytosol] + Alpha,alpha'-Trehalose 6-phosphate [cytosol] | several | 2.7.1.69 | WP_079220893.1 and WP_079220894.1 | -
TTRCYCt2pp: Tetracycline transport | H+ [periplasm] + Tetracycline [periplasm] → H+ [cytosol] + Tetracycline [cytosol] | several | - | - | -
URAt2pp: Uracil transport in via proton symport (periplasm) | H+ [periplasm] + Uracil [periplasm] → H+ [cytosol] + Uracil [cytosol] | several | - | WP_079223108.1 | -
URIt2pp: Uridine transport in via proton symport (periplasm) | H+ [periplasm] + Uridine [periplasm] → H+ [cytosol] + Uridine [cytosol] | several | - | WP_079220997.1 | -
VANKpp: Vanillateproton symport transport | H+ [periplasm] + Vanillate [periplasm] → H+ [cytosol] + Vanillate [cytosol] | several | - | WP_079221587.1 | -
XANt2pp: Xanthine transport in via proton symport (periplasm) | H+ [periplasm] + Xanthine [periplasm] → H+ [cytosol] + Xanthine [cytosol] | several | - | WP_079223108.1 | -
XANtpp: Xanthine reversible transport (periplasm) | Xanthine [periplasm] ⇌ Xanthine [cytosol] | several | - | - | -
XTSNt2rpp: Xanthosine transport via proton symport (periplasm) | H+ [periplasm] + Xanthosine [periplasm] → H+ [cytosol] + Xanthosine [cytosol] | several | - | WP_079220997.1 | -
ZN2t4pp: Zinc transport out via antiport (periplasm) | H+ [periplasm] + Potassium [periplasm] + Zinc [cytosol] → H+ [cytosol] + Potassium [cytosol] + Zinc [periplasm] | several | - | WP_079221189.1 or (WP_079222046.1 and WP_079222287.1) | -
AI2abcpp: Autoinducer-2 ABC transporter | ATP [cytosol] + H2O [cytosol] + (2R,4S)-2-methyl-2,3,3,4-tetrahydroxytetrahydrofuran [periplasm] → ADP [cytosol] + H+ [cytosol] + (2R,4S)-2-methyl-2,3,3,4-tetrahydroxytetrahydrofuran [cytosol] + Phosphate [cytosol] | several | - | - | -
AI2tpp: Quorum signal AI-2 exporter | (2R,4S)-2-methyl-2,3,3,4-tetrahydroxytetrahydrofuran [cytosol] → (2R,4S)-2-methyl-2,3,3,4-tetrahydroxytetrahydrofuran [periplasm] | several | - | WP_079224946.1 | -
ASO4rt2rpp: Arsenate reversible transport via symport (periplasm) | Arsenate [periplasm] + H+ [periplasm] → Arsenate [cytosol] + H+ [cytosol] | several | - | WP_079221424.1 | -
ASO4t4pp: Arsenate transporter via sodium antiport (periplasm) | Arsenate [cytosol] + Sodium [periplasm] → Arsenate [periplasm] + Sodium [cytosol] | several | - | WP_079221095.1 | -
CHLt3pp: Choline transport via proton antiport (periplasm) | Choline [cytosol] + H+ [periplasm] → Choline [periplasm] + H+ [cytosol] | several | - | WP_079220830.1 | -
CHOLt4ipp: Choline  sodium cotransport | Choline [periplasm] + Sodium [periplasm] → Choline [cytosol] + Sodium [cytosol] | several | - | WP_079222144.1 or WP_079223146.1 | -
CYSabc2pp: L-cysteine export via ABC system (cytoplasm to periplasm) | ATP [cytosol] + L-Cysteine [cytosol] + H2O [cytosol] → ADP [cytosol] + L-Cysteine [periplasm] + H+ [cytosol] + Phosphate [cytosol] | several | 3.6.3.21 | WP_079222499.1 and WP_079222500.1 | -
CYSabcpp: L-cysteine uptake via ABC system (periplasm) | ATP [cytosol] + L-Cysteine [periplasm] + H2O [cytosol] → ADP [cytosol] + L-Cysteine [cytosol] + H+ [cytosol] + Phosphate [cytosol] | several | 3.6.3.21 | WP_079221660.1 or (WP_079221660.1 and WP_079221661.1) | -
FE2Gabcpp: Iron (II) transport via ABC system (GTP) (periplasm) | Fe2+ [periplasm] + GTP [cytosol] + H2O [cytosol] → Fe2+ [cytosol] + GDP [cytosol] + H+ [cytosol] + Phosphate [cytosol] | several | - | WP_079221625.1 or WP_079222747.1 | -
FE2t4pp: Iron(II) transport out via antiport (periplasm) | Fe2+ [cytosol] + H+ [periplasm] + Potassium [periplasm] → Fe2+ [periplasm] + H+ [cytosol] + Potassium [cytosol] | several | - | WP_079222046.1 and WP_079222287.1 | -
GLYBt2pp: Glycine betaine transport via proton symport (periplasm) | Glycine betaine [periplasm] + H+ [periplasm] → Glycine betaine [cytosol] + H+ [cytosol] | several | - | WP_079222059.1 | -
GLYBt3pp: Glycine betaine transport via proton antiport (periplasm) | Glycine betaine [cytosol] + H+ [periplasm] → Glycine betaine [periplasm] + H+ [cytosol] | several | - | WP_079220830.1 | -
GLYBti4pp: Betaine transport  sodium symport | Glycine betaine [periplasm] + Sodium [periplasm] → Glycine betaine [cytosol] + Sodium [cytosol] | several | - | WP_079222144.1 or WP_079223146.1 | -
GLYt2pp: Glycine transport in via proton symport (periplasm) | Glycine [periplasm] + H+ [periplasm] → Glycine [cytosol] + H+ [cytosol] | several | - | WP_079220456.1 | -
GLYtpp: Glycine transport via facillitated diffusion | Glycine [cytosol] ⇌ Glycine [periplasm] | several | - | - | -
GSNt2pp: Guanosine transport in via proton symport (periplasm) | Guanosine [periplasm] + H+ [periplasm] → Guanosine [cytosol] + H+ [cytosol] | several | - | WP_079220997.1 | -
GSNt3pp: Guanosine transport out via proton antiport (periplasm) | Guanosine [cytosol] + H+ [periplasm] → Guanosine [periplasm] + H+ [cytosol] | several | - | WP_079221910.1 | -
INSt2pp: Inosine transport in via proton symport (periplasm) | H+ [periplasm] + Inosine [periplasm] → H+ [cytosol] + Inosine [cytosol] | several | - | WP_079220997.1 | -
INSt3pp: Inosine transport out via proton antiport (perisplasm) | H+ [periplasm] + Inosine [cytosol] → H+ [cytosol] + Inosine [periplasm] | several | - | WP_079221910.1 | -
LYSabcpp: L-lysine transport via ABC system (periplasm) | ATP [cytosol] + H2O [cytosol] + L-Lysine [periplasm] → ADP [cytosol] + H+ [cytosol] + L-Lysine [cytosol] + Phosphate [cytosol] | several | 3.6.3.21 | WP_079221660.1 | -
LYSt3pp: L-lysine transport out via proton antiport (cytoplasm to periplasm) | H+ [periplasm] + L-Lysine [cytosol] → H+ [cytosol] + L-Lysine [periplasm] | several | - | WP_079224848.1 | -
METabcpp: L-methionine transport via ABC system (periplasm) | ATP [cytosol] + H2O [cytosol] + L-Methionine [periplasm] → ADP [cytosol] + H+ [cytosol] + L-Methionine [cytosol] + Phosphate [cytosol] | several | - | WP_079223801.1 or (WP_079223454.1 and WP_079223455.1 and WP_079223577.1) | -
METt3pp: L-methionine tranport out via proton antiport (periplasm) | H+ [periplasm] + L-Methionine [cytosol] → H+ [cytosol] + L-Methionine [periplasm] | several | - | WP_079224428.1 | -
PHEME2abcpp: Protoheme transport via ABC system  periplasm to cytosol | ATP [cytosol] + H2O [cytosol] + Protoheme [periplasm] → ADP [cytosol] + H+ [cytosol] + Protoheme [cytosol] + Phosphate [cytosol] | several | - | WP_079221877.1 and WP_079221878.1 and WP_079221879.1 and WP_079222263.1 | -
PHEMEabcpp: Protoheme transport via ABC system (periplasm) | ATP [cytosol] + H2O [cytosol] + Protoheme [cytosol] → ADP [cytosol] + H+ [cytosol] + Protoheme [periplasm] + Phosphate [cytosol] | several | 3.6.3.41 | WP_079222491.1 or (WP_079222490.1 and WP_079222492.1) or (WP_079222490.1 and WP_079222491.1 and WP_079222492.1) or (WP_079222490.1 and WP_079222492.1 and WP_079222494.1) | -
PHEt2rpp: L-phenylalanine reversible transport via proton symport (periplasm) | H+ [periplasm] + L-Phenylalanine [periplasm] → H+ [cytosol] + L-Phenylalanine [cytosol] | several | - | WP_079223480.1 | -
PHEtipp: L-phenylalanine transport out (periplasm) | L-Phenylalanine [cytosol] → L-Phenylalanine [periplasm] | several | - | WP_079223480.1 | -
SPMDabcpp: Spermidine transport via ABC system (periplasm) | ATP [cytosol] + H2O [cytosol] + Spermidine [periplasm] → ADP [cytosol] + H+ [cytosol] + Phosphate [cytosol] + Spermidine [cytosol] | several | 3.6.3.31 | WP_174208711.1 | -
SPMDt3pp: Spermidine transport out via proton antiport (periplasm) | H+ [periplasm] + Spermidine [cytosol] → H+ [cytosol] + Spermidine [periplasm] | several | - | WP_079222146.1 and WP_079222147.1 | -
TRPt2rpp: L-tryptophan reversible transport via proton symport (periplasm) | H+ [periplasm] + L-Tryptophan [periplasm] → H+ [cytosol] + L-Tryptophan [cytosol] | several | - | WP_079223480.1 | -
TRPtipp: L-tryptophan transport out (periplasm) | L-Tryptophan [cytosol] → L-Tryptophan [periplasm] | several | - | WP_079223480.1 | -
TYRt2rpp: L-tyrosine reversible transport via proton symport (periplasm) | H+ [periplasm] + L-Tyrosine [periplasm] → H+ [cytosol] + L-Tyrosine [cytosol] | several | - | WP_079223480.1 | -
TYRtipp: L-tyrosine transport out (periplasm) | L-Tyrosine [cytosol] → L-Tyrosine [periplasm] | several | - | WP_079223480.1 | -
VALt2rpp: L-valine reversible transport via proton symport (periplasm) | H+ [periplasm] + L-Valine [periplasm] → H+ [cytosol] + L-Valine [cytosol] | several | - | WP_079222063.1 | -
VALt3pp: L-valine transport out via proton antiport (periplasm) | H+ [periplasm] + L-Valine [cytosol] → H+ [cytosol] + L-Valine [periplasm] | several | - | WP_079222063.1 | -